P2_G9 (Mvgnu/glyclact): Cell Envelope Biosynthesis
Organism: an organism or community that the file does not name
53 reactions and 38 genes.
The model file names no subsystems; reactions are grouped by the subsystem or pathway that their identifiers have in BiGG, VMH, KEGG or MetaCyc, so a group may be only a fragment of its pathway.

1. 3-hydroxyacyl-[acyl-carrier-protein] dehydratase (n-C8:0) (3HAD80), EC 2.3.1.-, 2.3.1.85, 2.3.1.86, 4.2.1.58, 4.2.1.59, 4.2.1.61
   (R)-3-Hydroxyoctanoyl-[acyl-carrier protein] → H2O + Trans-Oct-2-enoyl-[acyl-carrier protein]  (cytosol)
   Genes: KEHDBFFF_00672 or KEHDBFFF_04604

2. Enoyl-[acyl-carrier-protein] reductase (NADH) (n-C8:0) (EAR80x), EC 2.3.1.-
   H+ + NADH + Trans-Oct-2-enoyl-[acyl-carrier protein] → NAD+ + Octanoyl-ACP (n-C8:0ACP)  (cytosol)
   Genes: KEHDBFFF_02766

3. Fatty-acyl-ACP hydrolase (FA80ACPHi), EC 3.1.2.21
   H2O + Octanoyl-ACP (n-C8:0ACP) → Acyl carrier protein + H+ + Octanoate (n-C8:0)  (cytosol)
   Genes: KEHDBFFF_00075

4. Acyl-[acyl-carrier-protein] synthetase  (n-C14:1) (AACPS2), EC 6.2.1.20
   Acyl carrier protein + ATP + Tetradecenoate (n-C14:1) → AMP + Diphosphate + Cis-tetradec-7-enoyl-[acyl-carrier protein] (n-C14:1)  (cytosol)
   Genes: KEHDBFFF_00769 and KEHDBFFF_01615

5. Fatty-acyl-ACP hydrolase (FA141ACPHi), EC 3.1.2.14
   H2O + Cis-tetradec-7-enoyl-[acyl-carrier protein] (n-C14:1) → Acyl carrier protein + H+ + Tetradecenoate (n-C14:1)  (cytosol)
   Genes: KEHDBFFF_00075

6. Acyl-[acyl-carrier-protein] synthetase  (n-C16:1) (AACPS4)
   Acyl carrier protein + ATP + Hexadecenoate (n-C16:1) → AMP + Cis-hexadec-9-enoyl-[acyl-carrier protein] (n-C16:1) + Diphosphate  (cytosol)
   Genes: KEHDBFFF_00769 and KEHDBFFF_01615

7. Fatty-acyl-ACP hydrolase (FA161ACPHi), EC 3.1.2.14
   H2O + Cis-hexadec-9-enoyl-[acyl-carrier protein] (n-C16:1) → Acyl carrier protein + H+ + Hexadecenoate (n-C16:1)  (cytosol)
   Genes: KEHDBFFF_00075

8. Acyl-[acyl-carrier-protein] synthetase  (n-C12:0) (AACPS7), EC 6.2.1.
   Acyl carrier protein + ATP + Dodecanoate (n-C12:0) → AMP + Dodecanoyl-ACP (n-C12:0ACP) + Diphosphate  (cytosol)
   Genes: KEHDBFFF_00769 and KEHDBFFF_01615

9. Fatty-acyl-ACP hydrolase (FA120ACPHi), EC 3.1.2.21
   Dodecanoyl-ACP (n-C12:0ACP) + H2O → Acyl carrier protein + Dodecanoate (n-C12:0) + H+  (cytosol)
   Genes: KEHDBFFF_00075

10. Acyl-[acyl-carrier-protein] synthetase  (n-C8:0) (AACPS9), EC 6.2.1.
   Acyl carrier protein + ATP + Octanoate (n-C8:0) → AMP + Octanoyl-ACP (n-C8:0ACP) + Diphosphate  (cytosol)
   Genes: KEHDBFFF_00769 and KEHDBFFF_01615

11. Enoyl-[acyl-carrier-protein] reductase (NADPH) (n-C8:0) (EAR80y), EC 2.3.1.86
   H+ + NADPH + Trans-Oct-2-enoyl-[acyl-carrier protein] → NADP+ + Octanoyl-ACP (n-C8:0ACP)  (cytosol)
   Genes: KEHDBFFF_02766

12. D-alanine-D-alanine ligase (reversible) (ALAALAr), EC 6.3.2.4
   2 D-Alanine + ATP ⇌ ADP + D-Alanyl-D-alanine + H+ + Phosphate  (cytosol)
   Genes: KEHDBFFF_00049 or KEHDBFFF_01781 or KEHDBFFF_01782

13. UDP-N-acetylmuramoyl-L-alanyl-D-glutamyl-meso-2,6-diaminopimeloyl-D-alanyl-D-alanine synthetase (UGMDDS), EC 6.3.2.10
   D-Alanyl-D-alanine + ATP + UDP-N-acetylmuramoyl-L-alanyl-D-gamma-glutamyl-meso-2,6-diaminopimelate → ADP + H+ + Phosphate + UDP-N-acetylmuramoyl-L-alanyl-D-glutamyl-meso-2,6-diaminopimeloyl-D-alanyl-D-alanine  (cytosol)
   Genes: KEHDBFFF_01788

14. Phospho-N-acetylmuramoyl-pentapeptide-transferase (meso-2,6-diaminopimelate) (PAPPT3), EC 2.7.8.13
   Undecaprenyl phosphate + UDP-N-acetylmuramoyl-L-alanyl-D-glutamyl-meso-2,6-diaminopimeloyl-D-alanyl-D-alanine → Undecaprenyl-diphospho-N-acetylmuramoyl-L-alanyl-D-glutamyl-meso-2,6-diaminopimeloyl-D-alanyl-D-alanine + UMP  (cytosol)
   Genes: KEHDBFFF_01787

15. UDP-N-acetylglucosamine-N-acetylmuramyl-(pentapeptide)pyrophosphoryl-undecaprenol N-acetylglucosamine transferase (UAGPT3), EC 2.4.1.227
   UDP-N-acetyl-D-glucosamine + Undecaprenyl-diphospho-N-acetylmuramoyl-L-alanyl-D-glutamyl-meso-2,6-diaminopimeloyl-D-alanyl-D-alanine → H+ + Undecaprenyl-diphospho-N-acetylmuramoyl-(N-acetylglucosamine)-L-ala-D-glu-meso-2,6-diaminopimeloyl-D-ala-D-ala + UDP  (cytosol)
   Genes: KEHDBFFF_01784

16. Ethanolamine ammonia-lyase (ETHAAL), EC 4.3.1.7
   Ethanolamine → Acetaldehyde + Ammonium  (cytosol)
   Genes: KEHDBFFF_03528 or (KEHDBFFF_03527 and KEHDBFFF_03528)

17. Fatty-acid-CoA ligase (decanoate transport via vectoral Co-A coupling) (FACOAL100t2pp)
   ATP [cytosol] + CoA [cytosol] + Decanoate (n-C10:0) [periplasm] + H+ [periplasm] → AMP [cytosol] + Decanoyl-CoA (n-C10:0CoA) [cytosol] + H+ [cytosol] + Diphosphate [cytosol]
   Genes: KEHDBFFF_01164

18. Fatty-acid-CoA thioesterase (decanoate) (FACOAE100), EC 3.1.2.2
   Decanoyl-CoA (n-C10:0CoA) + H2O → CoA + Decanoate (n-C10:0) + H+  (cytosol)
   Genes: KEHDBFFF_00135

19. Fatty-acid-CoA ligase (dodecanoate transport via vectoral Co-A coupling) (FACOAL120t2pp)
   ATP [cytosol] + CoA [cytosol] + Dodecanoate (n-C12:0) [periplasm] + H+ [periplasm] → AMP [cytosol] + Dodecanoyl-CoA (n-C12:0CoA) [cytosol] + H+ [cytosol] + Diphosphate [cytosol]
   Genes: KEHDBFFF_01164

20. Fatty-acid-CoA thioesterase (dodecanoate) (FACOAE120), EC 3.1.2.2
   Dodecanoyl-CoA (n-C12:0CoA) + H2O → CoA + Dodecanoate (n-C12:0) + H+  (cytosol)
   Genes: KEHDBFFF_00135

21. Fatty-acid-CoA ligase (tetradecanoate transport via vectoral Co-A coupling) (FACOAL140t2pp)
   ATP [cytosol] + CoA [cytosol] + H+ [periplasm] + Tetradecanoate (n-C14:0) [periplasm] → AMP [cytosol] + H+ [cytosol] + Diphosphate [cytosol] + Tetradecanoyl-CoA (n-C14:0CoA) [cytosol]
   Genes: KEHDBFFF_01164

22. Fatty-acid-CoA thioesterase (tetradecanoate) (FACOAE140), EC 3.1.2.2
   H2O + Tetradecanoyl-CoA (n-C14:0CoA) → CoA + H+ + Tetradecanoate (n-C14:0)  (cytosol)
   Genes: KEHDBFFF_00135 or KEHDBFFF_02725

23. Fatty-acid-CoA ligase (tetradecenoate transport via vectoral Co-A coupling) (FACOAL141t2pp)
   ATP [cytosol] + CoA [cytosol] + H+ [periplasm] + Tetradecenoate (n-C14:1) [periplasm] → AMP [cytosol] + H+ [cytosol] + Diphosphate [cytosol] + Tetradecenoyl-CoA (n-C14:1CoA) [cytosol]
   Genes: KEHDBFFF_01164

24. Fatty-acid-CoA thioesterase (tetradecenoate) (FACOAE141)
   H2O + Tetradecenoyl-CoA (n-C14:1CoA) → CoA + H+ + Tetradecenoate (n-C14:1)  (cytosol)
   Genes: KEHDBFFF_00135

25. Fatty-acid-CoA ligase (hexadecanoate transport via vectoral Co-A coupling) (FACOAL160t2pp)
   ATP [cytosol] + CoA [cytosol] + H+ [periplasm] + Hexadecanoate (n-C16:0) [periplasm] → AMP [cytosol] + H+ [cytosol] + Palmitoyl-CoA (n-C16:0CoA) [cytosol] + Diphosphate [cytosol]
   Genes: KEHDBFFF_01164

26. Fatty-acid-CoA thioesterase (hexadecanoate) (FACOAE160), EC 3.1.2.2, 3.1.2.22
   H2O + Palmitoyl-CoA (n-C16:0CoA) → CoA + H+ + Hexadecanoate (n-C16:0)  (cytosol)
   Genes: KEHDBFFF_00135 or KEHDBFFF_02725

27. Fatty-acid-CoA ligase (hexadecenoate transport via vectoral Co-A coupling) (FACOAL161t2pp)
   ATP [cytosol] + CoA [cytosol] + H+ [periplasm] + Hexadecenoate (n-C16:1) [periplasm] → AMP [cytosol] + H+ [cytosol] + Hexadecenoyl-CoA (n-C16:1CoA) [cytosol] + Diphosphate [cytosol]
   Genes: KEHDBFFF_01164

28. Fatty-acid-CoA thioesterase (hexadecenoate) (FACOAE161)
   H2O + Hexadecenoyl-CoA (n-C16:1CoA) → CoA + H+ + Hexadecenoate (n-C16:1)  (cytosol)
   Genes: KEHDBFFF_00135 or KEHDBFFF_02725

29. Fatty-acid-CoA ligase (octadecanoate transport via vectoral Co-A coupling) (FACOAL180t2pp)
   ATP [cytosol] + CoA [cytosol] + H+ [periplasm] + Octadecanoate (n-C18:0) [periplasm] → AMP [cytosol] + H+ [cytosol] + Diphosphate [cytosol] + Stearoyl-CoA (n-C18:0CoA) [cytosol]
   Genes: KEHDBFFF_01164

30. Fatty-acid-CoA thioesterase (octadecanoate) (FACOAE180), EC 3.1.2.2
   H2O + Stearoyl-CoA (n-C18:0CoA) → CoA + H+ + Octadecanoate (n-C18:0)  (cytosol)
   Genes: KEHDBFFF_00135

31. Fatty-acid-CoA ligase (octadecenoate transport via vectoral Co-A coupling) (FACOAL181t2pp)
   ATP [cytosol] + CoA [cytosol] + H+ [periplasm] + Octadecenoate (n-C18:1) [periplasm] → AMP [cytosol] + H+ [cytosol] + Octadecenoyl-CoA (n-C18:1CoA) [cytosol] + Diphosphate [cytosol]
   Genes: KEHDBFFF_01164

32. Fatty-acid-CoA thioesterase (octadecenoate) (FACOAE181)
   H2O + Octadecenoyl-CoA (n-C18:1CoA) → CoA + H+ + Octadecenoate (n-C18:1)  (cytosol)
   Genes: KEHDBFFF_00135

33. Fatty-acid-CoA ligase (hexanoate transport via vectoral Co-A coupling) (FACOAL60t2pp)
   ATP [cytosol] + CoA [cytosol] + H+ [periplasm] + Hexanoate (n-C6:0) [periplasm] → AMP [cytosol] + H+ [cytosol] + Hexanoyl-CoA (n-C6:0CoA) [cytosol] + Diphosphate [cytosol]
   Genes: KEHDBFFF_01164

34. Fatty-acid-CoA thioesterase (hexanoate) (FACOAE60)
   H2O + Hexanoyl-CoA (n-C6:0CoA) → CoA + H+ + Hexanoate (n-C6:0)  (cytosol)
   Genes: KEHDBFFF_00135

35. Fatty-acid-CoA ligase (octanoate transport via vectoral Co-A coupling) (FACOAL80t2pp)
   ATP [cytosol] + CoA [cytosol] + H+ [periplasm] + Octanoate (n-C8:0) [periplasm] → AMP [cytosol] + H+ [cytosol] + Octanoyl-CoA (n-C8:0CoA) [cytosol] + Diphosphate [cytosol]
   Genes: KEHDBFFF_01164

36. Fatty-acid-CoA thioesterase (octanoate) (FACOAE80)
   H2O + Octanoyl-CoA (n-C8:0CoA) → CoA + H+ + Octanoate (n-C8:0)  (cytosol)
   Genes: KEHDBFFF_00135

37. Glucosamine-1-phosphate N-acetyltransferase (G1PACT), EC 2.3.1.157, 2.3.1.4
   Acetyl-CoA + D-Glucosamine 1-phosphate → N-Acetyl-D-glucosamine 1-phosphate + CoA + H+  (cytosol)
   Genes: KEHDBFFF_01235

38. UDP-N-acetylglucosamine diphosphorylase (UAGDP), EC 2.7.7.23
   N-Acetyl-D-glucosamine 1-phosphate + H+ + UTP → Diphosphate + UDP-N-acetyl-D-glucosamine  (cytosol)
   Genes: KEHDBFFF_01235

39. UDP-N-acetylglucosamine 1-carboxyvinyltransferase (UAGCVT), EC 2.5.1.7
   Phosphoenolpyruvate + UDP-N-acetyl-D-glucosamine → Phosphate + UDP-N-acetyl-3-O-(1-carboxyvinyl)-D-glucosamine  (cytosol)
   Genes: KEHDBFFF_04036

40. UDP-N-acetylenolpyruvoylglucosamine reductase (UAPGR), EC 1.3.1.98
   H+ + NADPH + UDP-N-acetyl-3-O-(1-carboxyvinyl)-D-glucosamine → NADP+ + UDP-N-acetylmuramate  (cytosol)
   Genes: KEHDBFFF_04782

41. UDP-N-acetylmuramoyl-L-alanine synthetase (UAMAS), EC 6.3.2.8
   L-Alanine + ATP + UDP-N-acetylmuramate → ADP + H+ + Phosphate + UDP-N-acetylmuramoyl-L-alanine  (cytosol)
   Genes: KEHDBFFF_01783

42. UDP-N-acetylmuramoyl-L-alanyl-D-glutamate synthetase (UAMAGS), EC 6.3.2.9
   ATP + D-Glutamate + UDP-N-acetylmuramoyl-L-alanine → ADP + H+ + Phosphate + UDP-N-acetylmuramoyl-L-alanyl-D-glutamate  (cytosol)
   Genes: KEHDBFFF_01786

43. UDP-N-acetylmuramoyl-L-alanyl-D-glutamyl-meso-2,6-diaminopimelate synthetase (UAAGDS), EC 6.3.2.13
   Meso-2,6-Diaminoheptanedioate + ATP + UDP-N-acetylmuramoyl-L-alanyl-D-glutamate → ADP + H+ + Phosphate + UDP-N-acetylmuramoyl-L-alanyl-D-gamma-glutamyl-meso-2,6-diaminopimelate  (cytosol)
   Genes: KEHDBFFF_01789

44. UTP-glucose-1-phosphate uridylyltransferase (irreversible) (GALUi), EC 2.7.7.64, 2.7.7.9
   D-Glucose 1-phosphate + H+ + UTP → Diphosphate + UDPglucose  (cytosol)
   Genes: KEHDBFFF_02635 or (KEHDBFFF_01982 and KEHDBFFF_02635)

45. Glutamine-fructose-6-phosphate transaminase (GF6PTA), EC 2.6.1.16
   D-Fructose 6-phosphate + L-Glutamine → D-Glucosamine 6-phosphate + L-Glutamate  (cytosol)
   Genes: KEHDBFFF_01236 or KEHDBFFF_03812

46. Phosphoglucosamine mutase (PGAMT), EC 5.4.2.10
   D-Glucosamine 1-phosphate ⇌ D-Glucosamine 6-phosphate  (cytosol)
   Genes: KEHDBFFF_04050

47. Glutamate racemase (GLUR), EC 5.1.1.3
   D-Glutamate ⇌ L-Glutamate  (cytosol)
   Genes: KEHDBFFF_04475

48. Myo-inositol 1-phosphatase (MI1PP), EC 3.1.3.25
   H2O + 1D-myo-Inositol 1-phosphate → Myo-Inositol + Phosphate  (cytosol)
   Genes: KEHDBFFF_03282 or KEHDBFFF_03919 or KEHDBFFF_04181

49. Undecaprenyl-diphosphatase (UDCPDP)
   H2O + Undecaprenyl diphosphate → H+ + Phosphate + Undecaprenyl phosphate  (cytosol)
   Genes: KEHDBFFF_00562 or KEHDBFFF_02381 or KEHDBFFF_02755

50. Undecaprenyl phosphate transport (external to cytoplasm) (UDCPPtexi)
   Undecaprenyl phosphate [extracellular space] → Undecaprenyl phosphate [cytosol]

51. GDP-mannose mannosyl hydrolase (GDPMNH)
   GDP-D-mannose + H2O → GDP + H+ + D-Mannose  (cytosol)
   Genes: KEHDBFFF_01972

52. GDP-mannose phyrophosphatase (GDPMNP), EC 3.6.1.-, 3.6.1.21
   GDP-D-mannose + H2O → GMP + 2 H+ + D-Mannose 1-phosphate  (cytosol)
   Genes: KEHDBFFF_03844

53. Mannose-1-phosphate guanylyltransferase (GDP) (MAN1PT2), EC 2.7.7.22
   GDP + H+ + D-Mannose 1-phosphate → GDP-D-mannose + Phosphate  (cytosol)
   Genes: KEHDBFFF_01974

Genes: KEHDBFFF_00672, KEHDBFFF_04604, KEHDBFFF_00769, KEHDBFFF_01615, KEHDBFFF_00049, KEHDBFFF_01781, KEHDBFFF_01782, KEHDBFFF_02766, KEHDBFFF_03528, KEHDBFFF_03527, KEHDBFFF_00075, KEHDBFFF_00135, KEHDBFFF_02725, KEHDBFFF_01164, KEHDBFFF_01235, KEHDBFFF_02635, KEHDBFFF_01982, KEHDBFFF_01972, KEHDBFFF_03844, KEHDBFFF_01236, KEHDBFFF_03812, KEHDBFFF_04475, KEHDBFFF_01974, KEHDBFFF_03282, KEHDBFFF_03919, KEHDBFFF_04181, KEHDBFFF_01787, KEHDBFFF_04050, KEHDBFFF_01789, KEHDBFFF_04036, KEHDBFFF_01784, KEHDBFFF_01786, KEHDBFFF_01783, KEHDBFFF_04782, KEHDBFFF_00562, KEHDBFFF_02381, KEHDBFFF_02755, KEHDBFFF_01788